Base excision repair - Wolbachia endosymbiont of Cruorifilaria tuberocauda
KEGG pathway wet03410
Organism: Wolbachia endosymbiont of Cruorifilaria tuberocauda (Prokaryotes > Bacteria > Alphaproteobacteria > Wolbachia)
Genes are placed on KEGG's reference pathway by orthology. The organism may not use every step.
Class: Genetic Information Processing > Replication and repair

[Genes]
* nth (GOY13_01135): endonuclease III [K10773; EC 3.2.2.-, 4.2.99.18]
* GOY13_03155: uracil-DNA glycosylase [K21929; EC 3.2.2.27]
* xth (GOY13_01840): exodeoxyribonuclease III [K01142; EC 3.1.11.2]
* recJ (GOY13_00040): single-stranded-DNA-specific exonuclease RecJ [K07462; EC 3.1.-.-]
* ligA (GOY13_01650): NAD-dependent DNA ligase LigA [K01972; EC 6.5.1.2]
